One subsystem of FNED7-bin-5_model_KBase_model (celawson87/reverseEcology), a genome-scale metabolic model of an organism or community that the file does not name: 3 reactions and 5 genes.
The model file names no subsystems; reactions are grouped by the subsystem or pathway that their identifiers have in BiGG, VMH, KEGG or MetaCyc, so a group may be only a fragment of its pathway.

1. dTDPglucose 4,6-hydro-lyase, EC 4.2.1.46
   dTDPglucose => H2O + dTDP-4-oxo-6-deoxy-D-glucose  (cytosol_0)
   Genes: FNED7-bin-5.genome.CDS.1338

2. 1D myo Inositol 3 phosphate phosphohydrolase, EC 3.1.3.25
   H2O + Inositol 3-phosphate => Phosphate + L-Inositol  (cytosol_0)
   Genes: FNED7-bin-5.genome.CDS.1666

3. myo-Inositol:NAD+ 2-oxidoreductase, EC 1.1.1.18
   NAD + L-Inositol <=> NADH + H+ + 2-Inosose  (cytosol_0)
   Genes: FNED7-bin-5.genome.CDS.723 or FNED7-bin-5.genome.CDS.1953 or FNED7-bin-5.genome.CDS.1854

Genes: FNED7-bin-5.genome.CDS.1338, FNED7-bin-5.genome.CDS.723, FNED7-bin-5.genome.CDS.1953, FNED7-bin-5.genome.CDS.1854, FNED7-bin-5.genome.CDS.1666

Subsystem: Streptomycin biosynthesis